Lactobacillus casei Lc-10 (Tjmoutinho/Lactobacillus): Lysine biosynthesis
Organism: Lacticaseibacillus casei
8 reactions and 7 genes.
The model file names no subsystems; reactions are grouped by the subsystem or pathway that their identifiers have in BiGG, VMH, KEGG or MetaCyc, so a group may be only a fragment of its pathway.

reaction | equation | compartment | EC | gene rule | PMID
Acetyl-L,L-diaminopimelate aminotransferase | 2-Oxoglutarate + N-acetyl-LL-2,6-diaminopimelate <=> L-Glutamate + L-2-Acetamido-6-oxopimelate | cytosol | 2.6.1.- | 1051655_._5_._peg_._2145 or 1051655_._5_._peg_._2146 or 1051655_._5_._peg_._771 | -
Acetyl-CoA:L-2,3,4,5-tetrahydrodipicolinate N2-acetyltransferase | H2O + Acetyl-CoA + tetrahydrodipicolinate <=> CoA + L-2-Acetamido-6-oxopimelate | cytosol | 2.3.1.89 | 1051655_._5_._peg_._88 | -
N6-Acetyl-LL-2,6-diaminoheptanedioate amidohydrolase | H2O + N-acetyl-LL-2,6-diaminopimelate <=> Acetate + LL-2,6-Diaminopimelate | cytosol | 3.5.1.47 | 1051655_._5_._peg_._87 | -
LL-2,6-Diaminoheptanedioate 2-epimerase | LL-2,6-Diaminopimelate <=> meso-2,6-Diaminopimelate | cytosol | 5.1.1.7 | 1051655_._5_._peg_._91 | -
meso-2,6-diaminoheptanedioate carboxy-lyase (L-lysine-forming) | H+ + meso-2,6-Diaminopimelate <=> CO2 + L-Lysine | cytosol | 4.1.1.20 | 1051655_._5_._peg_._89 | -
UDP-N-acetylmuramoyl-L-alanyl-D-glutamate:(L)-meso-2,6-diaminoheptanedioate gamma-ligase (ADP-forming) | ATP + meso-2,6-Diaminopimelate + UDP-N-acetylmuramoyl-L-alanyl-D-glutamate => ADP + Phosphate + H+ + UDP-N-acetylmuramoyl-L-alanyl-D-gamma-glutamyl-meso-2-6-diaminopimelate | cytosol | 6.3.2.13 | - | -
UDP-N-acetylmuramoyl-L-alanyl-D-glutamyl-meso-2,6-diaminoheptanedioate:D-alanyl-D-alanine ligase(ADP-forming) | ATP + Ala-Ala + UDP-N-acetylmuramoyl-L-alanyl-D-gamma-glutamyl-meso-2-6-diaminopimelate => ADP + Phosphate + H+ + UDP-N-acetylmuramoyl-L-alanyl-D-glutamyl-6-carboxy-L-lysyl-D-alanyl- D-alanine | cytosol | 6.3.2.10, 6.3.2.15 | - | -
rxn03012 | L-2-Amino-6-oxopimelate => H2O + H+ + tetrahydrodipicolinate | cytosol | 3.5.99.- | - | -